GPB:bin_000083 (msysbio/microbetag): Terpenoid backbone biosynthesis
Organism: an organism or community that the file does not name
5 reactions and 3 genes.
The model file names no subsystems; reactions are grouped by the subsystem or pathway that their identifiers have in BiGG, VMH, KEGG or MetaCyc, so a group may be only a fragment of its pathway.

1. MECDPDH4E
   2-C-methyl-D-erythritol 2,4-cyclodiphosphate + Reduced ferredoxin + H+ <-> Oxidized ferredoxin + 1-hydroxy-2-methyl-2-(E)-butenyl 4-diphosphate + H2O  (cytosol)
   Genes: GPB_bin_000083_GPB_bin_000083_contig_000001_1593

2. 1-hydroxy-2-methyl-2-(E)-butenyl 4-diphosphate reductase (dmpp) (DMPPS_syn), EC 1.17.1.2
   1-hydroxy-2-methyl-2-(E)-butenyl 4-diphosphate + H+ + NADPH -> Dimethylallyl diphosphate + H2O + NADP+  (cytosol)
   Genes: GPB_bin_000083_GPB_bin_000083_contig_000001_1592
   MetaNetX MNXR97525

3. 1-hydroxy-2-methyl-2-(E)-butenyl 4-diphosphate reductase (ipdp) (IPDPS_syn), EC 1.17.1.2
   1-hydroxy-2-methyl-2-(E)-butenyl 4-diphosphate + H+ + NADPH -> H2O + Isopentenyl diphosphate + NADP+  (cytosol)
   Genes: GPB_bin_000083_GPB_bin_000083_contig_000001_1592
   MetaNetX MNXR100810

4. Geranylgeranyltranstransferase (GGTT), EC 2.5.1.81
   Geranylgeranyl diphosphate + Isopentenyl diphosphate -> All trans Pentaprenyl diphosphate + Diphosphate  (cytosol)
   Genes: GPB_bin_000083_GPB_bin_000083_contig_000001_1679
   Rhea 25694, 25695; KEGG R07475; MetaNetX MNXR100137

5. Trans pentaprenyltranstransferase (PPTT), EC 2.5.1.-
   Isopentenyl diphosphate + All trans Pentaprenyl diphosphate -> All trans Hexaprenyl diphosphate + Diphosphate  (cytosol)
   Rhea 22632, 22633; KEGG R05613; MetaNetX MNXR103150